One subsystem of GCA_025147485.1 (dienerlab/2026_strain_course), a genome-scale metabolic model of an organism or community that the file does not name: 6 reactions and 14 genes.

reaction | equation | compartment | EC | gene rule | PMID
Lactose galactohydrolase | H2O + LACT -> D-Glucose + Galactose | cytosol | 3.2.1.23 | CP102263_1_1001 or CP102263_1_1223 or CP102263_1_1457 or CP102263_1_1976 or CP102263_1_2647 or CP102263_1_3436 or CP102263_1_3444 or CP102263_1_564 or CP102263_1_565 or CP102263_1_566 or CP102263_1_648 or CP102263_1_651 or CP102263_1_85 or CP102263_1_96 | -
Lactose galactohydrolase | H2O + beta-Lactose -> beta-D-Glucose + beta D-Galactose | cytosol | 3.2.1.108 | CP102263_1_1001 or CP102263_1_2647 or CP102263_1_564 or CP102263_1_565 or CP102263_1_566 or CP102263_1_648 or CP102263_1_651 or CP102263_1_85 or CP102263_1_96 | -
Lactose galactohydrolase | H2O + LACT -> Galactose + ALPHA-D-GLUCOSE | cytosol | 3.2.1.23 | CP102263_1_1001 or CP102263_1_1223 or CP102263_1_1457 or CP102263_1_1976 or CP102263_1_2647 or CP102263_1_3436 or CP102263_1_3444 or CP102263_1_564 or CP102263_1_565 or CP102263_1_566 or CP102263_1_648 or CP102263_1_651 or CP102263_1_85 or CP102263_1_96 | -
Lactose galactohydrolase | H2O + LACT -> beta D-Galactose + ALPHA-D-GLUCOSE | cytosol | 3.2.1.108 | CP102263_1_1001 or CP102263_1_2647 or CP102263_1_564 or CP102263_1_565 or CP102263_1_566 or CP102263_1_648 or CP102263_1_651 or CP102263_1_85 or CP102263_1_96 | -
Lactase | H2O + LACT -> beta-D-Glucose + beta D-Galactose | cytosol | 3.2.1.108 | CP102263_1_1001 or CP102263_1_2647 or CP102263_1_564 or CP102263_1_565 or CP102263_1_566 or CP102263_1_648 or CP102263_1_651 or CP102263_1_85 or CP102263_1_96 | -
Lactose galactohydrolase | H2O + beta-Lactose -> D-Glucose + Galactose | cytosol | 3.2.1.108 | CP102263_1_1001 or CP102263_1_2647 or CP102263_1_564 or CP102263_1_565 or CP102263_1_566 or CP102263_1_648 or CP102263_1_651 or CP102263_1_85 or CP102263_1_96 | -

Genes: CP102263_1_1001, CP102263_1_1223, CP102263_1_1457, CP102263_1_1976, CP102263_1_2647, CP102263_1_3436, CP102263_1_3444, CP102263_1_564, CP102263_1_565, CP102263_1_566, CP102263_1_648, CP102263_1_651, CP102263_1_85, CP102263_1_96

Subsystem: lactose degradation III